Folate metabolism in Aeromonas jandaei Riv2
Subsystem of AGORA 1.03 Aeromonas jandaei Riv2, a genome-scale metabolic model of Aeromonas jandaei Riv2. It holds 26 reactions and 24 genes.

reaction | equation | compartment | EC | gene rule | PMID
ADCS: 4-amino-4-deoxychorismate synthase | chorismate + L-glutamine → 4-amino-4-deoxychorismate + L-glutamate(1-) | cytosol | 2.6.1.85 | (g.239699.CDS.2375 or g.239699.CDS.3717) or g.239699.CDS.477 or g.239699.CDS.889 | -
ADCL: 4-aminobenzoate synthase | 4-amino-4-deoxychorismate → 4-Aminobenzoate + proton + pyruvate | cytosol | 4.1.3.38 | g.239699.CDS.709 | -
DHPS: dihydropteroate synthase | 2-Amino-4-hydroxy-6-hydroxymethyl-7,8-dihydropteridine + 4-Aminobenzoate → Dihydropteroate + Water | cytosol | - | g.239699.CDS.97 | -
DHFS: dihydrofolate synthase | ATP + Dihydropteroate + L-glutamate(1-) → ADP + 7,8-Dihydrofolate + proton + hydrogenphosphate | cytosol | 6.3.2.12, 6.3.2.17 | g.239699.CDS.2707 and g.239699.CDS.2707 | -
DHFOR2: dihydrofolate reductase | 7,8-Dihydrofolate + Nicotinamide adenine dinucleotide phosphate ⇌ Folate + Nicotinamide adenine dinucleotide phosphate - reduced | cytosol | - | g.239699.CDS.2804 or g.239699.CDS.2460 | -
DHFR: Dihydrofolate Reductase | 7,8-Dihydrofolate + proton + Nicotinamide adenine dinucleotide phosphate - reduced ⇌ Nicotinamide adenine dinucleotide phosphate + 5,6,7,8-Tetrahydrofolate | cytosol | 1.5.1.3 | g.239699.CDS.2804 or g.239699.CDS.2460 | -
FPGS_tm: TetrahydrofolateL-glutamate gamma-ligase (ADP-forming) | ATP + L-glutamate(1-) + 5,6,7,8-Tetrahydrofolate → ADP + proton + hydrogenphosphate + Tetrahydrofolyl-[Glu](2) | cytosol | 6.3.2.17 | g.239699.CDS.2707 and g.239699.CDS.2707 | -
FTHFL: Formate-Tetrahydrofolate Ligase | ATP + Formate + 5,6,7,8-Tetrahydrofolate → 10-Formyltetrahydrofolate + ADP + hydrogenphosphate | cytosol | - | g.239699.CDS.1813 | -
FPGS7: Folylpolyglutamate Synthetase (10Fthf) | 10-Formyltetrahydrofolate + ATP + 4 L-glutamate(1-) → 10-formyltetrahydrofolate-[Glu](5) + ADP + 3 Water + proton + hydrogenphosphate | cytosol | - | g.239699.CDS.2707 and g.239699.CDS.2707 | -
FTHFD: formyltetrahydrofolate deformylase | 10-Formyltetrahydrofolate + Water → Formate + proton + 5,6,7,8-Tetrahydrofolate | cytosol | 3.5.1.10 | g.239699.CDS.1633 | -
GLUFORT: Glutamate formiminotransferase (EC 2.1.2.5) @ Glutamate formyltransferase | 5-Formiminotetrahydrofolate + L-glutamate(1-) ⇌ N-Formimidoyl-L-glutamate + proton + 5,6,7,8-Tetrahydrofolate | cytosol | - | g.239699.CDS.2631 | -
GLYCL: Glycine Cleavage System | Glycine + Nicotinamide adenine dinucleotide + 5,6,7,8-Tetrahydrofolate → carbon dioxide + 5,10-Methylenetetrahydrofolate + Nicotinamide adenine dinucleotide - reduced + Ammonium | cytosol | 1.4.4.2, 1.8.1.4, 2.1.2.10 | g.239699.CDS.2476 | -
METFR: methylenetetrahydrofolate reductase NADPH2 | 5-Methyltetrahydrofolate + Nicotinamide adenine dinucleotide phosphate ⇌ 2 proton + 5,10-Methylenetetrahydrofolate + Nicotinamide adenine dinucleotide phosphate - reduced | cytosol | - | g.239699.CDS.2177 | -
MTHFD: Methylenetetrahydrofolate Dehydrogenase (NADP) | 5,10-Methylenetetrahydrofolate + Nicotinamide adenine dinucleotide phosphate ⇌ 5,10-Methenyltetrahydrofolate + Nicotinamide adenine dinucleotide phosphate - reduced | cytosol | 1.5.1.5 | g.239699.CDS.272 and g.239699.CDS.272 | -
FOMETR: aminomethyltransferase | 5-formyltetrahydrofolate(2-) + proton ⇌ Water + 5,10-Methenyltetrahydrofolate | cytosol | - | g.239699.CDS.2476 | -
MTHFC: Methenyltetrahydrofolate Cyclohydrolase | Water + 5,10-Methenyltetrahydrofolate ⇌ 10-Formyltetrahydrofolate + proton | cytosol | 1.5.1.15, 3.5.4.9 | g.239699.CDS.1813 or (g.239699.CDS.272 and g.239699.CDS.272) | -
r0792: 5-Methyltetrahydrofolate:NAD+ Oxidoreductase / Ec:1.5.1.20 | 5-Methyltetrahydrofolate + Nicotinamide adenine dinucleotide ⇌ 2 proton + 5,10-Methylenetetrahydrofolate + Nicotinamide adenine dinucleotide - reduced | cytosol | - | g.239699.CDS.2177 | -
FOLD3: dihydropteroate synthase | 2-Amino-4-hydroxy-6-hydroxymethyl-7,8-dihydropteridine diphosphate + 4-Aminobenzoate → Dihydropteroate + Diphosphate | cytosol | 2.5.1.15 | g.239699.CDS.97 | -
AKP1: alkaline phosphatase (Dihydroneopterin) | 7,8-dihydroneopterin 3-triphosphate(4-) + 3 Water → Dihydroneopterin + 2 proton + 3 hydrogenphosphate | cytosol | 3.1.3.1 | g.239699.CDS.2521 or g.239699.CDS.2976 | -
DHNPA: dihydroneopterin aldolase | Dihydroneopterin → 2-Amino-4-hydroxy-6-hydroxymethyl-7,8-dihydropteridine + glycolaldehyde | cytosol | - | g.239699.CDS.3790 | -
HPPK: 2-amino-4-hydroxy-6-hydroxymethyldihydropteridine diphosphokinase | 2-Amino-4-hydroxy-6-hydroxymethyl-7,8-dihydropteridine + ATP → 2-Amino-4-hydroxy-6-hydroxymethyl-7,8-dihydropteridine diphosphate + AMP + proton | cytosol | - | g.239699.CDS.3638 or g.239699.CDS.3682 | -
FTHFCL: 5-Formethyltetrahydrofolate Cyclo-Ligase | 5-formyltetrahydrofolate(2-) + ATP → ADP + 5,10-Methenyltetrahydrofolate + hydrogenphosphate | cytosol | 6.3.3.2 | g.239699.CDS.1230 or g.239699.CDS.2863 | -
r0120: GTP 7, 8-8, 9-Dihydrolase | GTP + Water → Formamidopyrimidine nucleoside triphosphate | cytosol | 3.5.4.16 | g.239699.CDS.1068 or g.239699.CDS.2163 | -
r0775: Formamidopyrimidine Nucleoside Triphosphate 7, 8-8, 9-Dihydrolase | Formamidopyrimidine nucleoside triphosphate + Water → 2,5-Diaminopyrimidine nucleoside triphosphate + Formate + proton | cytosol | 3.5.4.16 | g.239699.CDS.1068 or g.239699.CDS.2163 | -
r0777: GTP 7, 8-8, 9-Dihydrolase | 2,5-Diaminopyrimidine nucleoside triphosphate → 2,5-Diamino-6-(5-triphosphoryl-3,4-trihydroxy-2-oxopentyl)- amino-4-oxopyrimidine | cytosol | 3.5.4.16 | g.239699.CDS.1068 or g.239699.CDS.2163 | -
r0708: 2-Amino-4-Hydroxy-6- (Erythro-1, 2, 3-Trihydroxypropyl) Dihydropteridine Triphosphate 7, 8-8, 9-Dihydrolase | 7,8-dihydroneopterin 3-triphosphate(4-) + Water → 2,5-Diamino-6-(5-triphosphoryl-3,4-trihydroxy-2-oxopentyl)- amino-4-oxopyrimidine | cytosol | 3.5.4.16 | g.239699.CDS.1068 or g.239699.CDS.2163 | -